Pathway: Metabolic pathways - Microcaecilia unicolor (part 12 of 14)
KEGG pathway muo01100
Organism: Microcaecilia unicolor (Eukaryotes > Animals > Amphibians > Gymnophiona)
The steps and any description are KEGG's general ones. This genome's genes are matched to them by orthology.

[Further reactions]
* Glutathione disulfide <=> Glutathione. Insulin + 2 Glutathione <=> Reduced insulin + Glutathione disulfide (R02824, EC 1.8.4.2). Catalysed by protein-disulfide reductase (glutathione): TXNDC12 (115471922).
* Glutathione disulfide <=> Glutathione. Lipid hydroperoxide + 2 Glutathione <=> Lipid + Glutathione disulfide + 2 H2O (R03167, EC 1.11.1.12). Catalysed by phospholipid-hydroperoxide glutathione peroxidase: GPX4 (115480885).
* Glutathione disulfide <=> Glutathione. Protein dithiol + Glutathione disulfide <=> Protein disulfide + 2 Glutathione (R03915, EC 1.8.4.2). Catalysed by protein-disulfide reductase (glutathione): TXNDC12.
* Glutathione disulfide <=> Glutathione. 2 Glutathione + ROOH <=> Glutathione disulfide + H2O + ROH (R12578, EC 1.11.1.27). Catalysed by peroxiredoxin 6: PRDX6.
* Lc4Cer <=> 3'-isoLM1. CMP-N-acetylneuraminate + Lc4Cer <=> CMP + 3'-isoLM1 (R06153, EC 2.4.3.6). Catalysed by N-acetyllactosaminide alpha-2,3-sialyltransferase (sialyltransferase 6): 115458877, ST3GAL3 (115471885); beta-galactoside alpha-2,3-sialyltransferase (sialyltransferase 4C): ST3GAL4 (115481744).
* Lc4Cer <=> IV2Fuc-Lc4Cer. GDP-L-fucose + Lc4Cer <=> GDP + IV2Fuc-Lc4Cer (R06156, EC 2.4.1.69). Catalysed by galactoside 2-L-fucosyltransferase 1/2: 115464602, 115465011, 115465017, 115465019, 115466539, 115466542, 115466543, 115466544.
* IV2Fuc-Lc4Cer <=> Type IB glycolipid. UDP-D-galactose + IV2Fuc-Lc4Cer <=> UDP + Type IB glycolipid (R06168, EC 2.4.1.37). Catalysed by histo-blood group ABO system transferase: 115465006, 115466314, 115466315, 115466325, 115466332, 115466333, 115466334, 115472537, 115473094, 115473095, 115473097.
* (Gal)3 (Glc)1 (GlcNAc)1 (Cer)1 <=> Type IB glycolipid. GDP-L-fucose + G00038 <=> GDP + Type IB glycolipid (R06170, EC 2.4.1.69). Catalysed by galactoside 2-L-fucosyltransferase 1/2: 115464602, 115465011, 115465017, 115465019, 115466539, 115466542, 115466543, 115466544.
* Paragloboside <=> nLc5Cer. UDP-N-acetyl-D-glucosamine + Paragloboside <=> UDP + nLc5Cer (R05975, EC 2.4.1.149). Catalysed by N-acetyllactosaminide beta-1,3-N-acetylglucosaminyltransferase: B3GNT2 (115465590); beta-1,3-N-acetylglucosaminyltransferase 3: B3GNT3 (115480102), 115480542; beta-1,3-N-acetylglucosaminyltransferase 4: B3GNT4 (115480230).
* nLc5Cer <=> nLc6Cer. UDP-D-galactose + nLc5Cer <=> UDP + nLc6Cer (R06033, EC 2.4.1.-). Catalysed by beta-1,4-galactosyltransferase 1: B4GALT1; beta-1,4-galactosyltransferase 3: B4GALT3, 115470619, 115475544; beta-1,4-galactosyltransferase 4: B4GALT4.
* nLc6Cer <=> (Gal)3 (Glc)1 (GlcNAc)3 (Cer)1. UDP-N-acetyl-D-glucosamine + nLc6Cer <=> UDP + G00077 (R06189, EC 2.4.1.150). Catalysed by N-acetyllactosaminide beta-1,6-N-acetylglucosaminyltransferase: GCNT2 (115473882).
* IV3Gala-nLc4-Cer <=> Type II B antigen. GDP-L-fucose + IV3Gala-nLc4-Cer <=> GDP + Type II B antigen (R06027, EC 2.4.1.-). Catalysed by galactoside 2-L-fucosyltransferase 1/2: 115464602, 115465011, 115465017, 115465019, 115466539, 115466542, 115466543, 115466544.
* Paragloboside <=> IV2Fuc-nLc4Cer. GDP-L-fucose + Paragloboside <=> GDP + IV2Fuc-nLc4Cer (R06024, EC 2.4.1.69). Catalysed by galactoside 2-L-fucosyltransferase 1/2: 115464602, 115465011, 115465017, 115465019, 115466539, 115466542, 115466543, 115466544.
* IV2Fuc-nLc4Cer <=> Type II B antigen. UDP-D-galactose + IV2Fuc-nLc4Cer <=> UDP + Type II B antigen (R06029, EC 2.4.1.37). Catalysed by histo-blood group ABO system transferase: 115465006, 115466314, 115466315, 115466325, 115466332, 115466333, 115466334, 115472537, 115473094, 115473095, 115473097.
* IV2Fuc-nLc4Cer <=> III3,IV2Fuc-nLc4Cer. GDP-L-fucose + IV2Fuc-nLc4Cer <=> GDP + III3,IV2Fuc-nLc4Cer (R06095, EC 2.4.1.152, 2.4.1.65, 2.4.1.-). Catalysed by 4-galactosyl-N-acetylglucosaminide 3-alpha-L-fucosyltransferase: FUT9 (115467269); galactoside alpha-1,3-fucosyltransferase 4: FUT4 (115467858); galactoside alpha-1,3-fucosyltransferase 6: 115468955.
* Paragloboside <=> III3Fuc-nLc4Cer. GDP-L-fucose + Paragloboside <=> GDP + III3Fuc-nLc4Cer (R06025, EC 2.4.1.152, 2.4.1.65, 2.4.1.-). Catalysed by 4-galactosyl-N-acetylglucosaminide 3-alpha-L-fucosyltransferase: FUT9; galactoside alpha-1,3-fucosyltransferase 4: FUT4; galactoside alpha-1,3-fucosyltransferase 6: 115468955.
* Paragloboside <=> IV4Gala-nLc4-Cer. UDP-D-galactose + Paragloboside <=> UDP + IV4Gala-nLc4-Cer (R11375, EC 2.4.1.228). Catalysed by lactosylceramide 4-alpha-galactosyltransferase: A4GALT.
* Paragloboside <=> PX2. UDP-N-acetyl-D-galactosamine + Paragloboside <=> UDP + PX2 (R11378, EC 2.4.1.79). Catalysed by galactosylgalactosylglucosylceramide beta-D-acetylgalactosaminyltransferase: B3GALNT1.
* L-Fucose <=> L-Fucono-1,5-lactone. L-Fucose + NAD+ <=> L-Fucono-1,5-lactone + NADH + H+ (R08926, EC 1.1.1.122). Catalysed by D-threo-aldose 1-dehydrogenase: HSD17B14.
* Dolichyl diphosphate <=> Dolichyl phosphate. Dolichyl diphosphate + H2O <=> Dolichyl phosphate + Orthophosphate (R01004, EC 3.6.1.43). Catalysed by dolichyldiphosphatase: DOLPP1 (115473152).
* Peptide <=> L-Proline. Peptide + H2O <=> L-Proline + Peptide (R00135, EC 3.4.11.5). Catalysed by cytosol aminopeptidase: LAP3.
* Pyridoxal <=> Pyridoxal phosphate. Pyridoxal phosphate + H2O <=> Pyridoxal + Orthophosphate (R00173, EC 3.1.3.74). Catalysed by pyridoxal phosphate phosphatase PHOSPHO2: PHOSPHO2.
* P1,P3-Bis(5'-adenosyl) triphosphate <=> ADP. P1,P3-Bis(5'-adenosyl) triphosphate + H2O <=> ADP + AMP (R00187, EC 3.6.1.29). Catalysed by bis(5'-adenosyl)-triphosphatase: FHIT (115470081); ectonucleotide pyrophosphatase/phosphodiesterase family member 4: ENPP4 (115467082).
* 4-Hydroxy-2-oxoglutarate <=> Glyoxylate. 4-Hydroxy-2-oxoglutarate <=> Pyruvate + Glyoxylate (R00470, EC 4.1.3.16). Catalysed by 4-hydroxy-2-oxoglutarate aldolase: 115459261, HOGA1.
* L-Asparagine <=> L-Aspartate. L-Asparagine + H2O <=> L-Aspartate + Ammonia (R00485, EC 3.5.1.1). Catalysed by L-asparaginase / beta-aspartyl-peptidase: ASRGL1 (115467230).
* L-Asparagine <=> L-Aspartate. ATP + L-Aspartate + L-Glutamine + H2O <=> AMP + Diphosphate + L-Asparagine + L-Glutamate (R00578, EC 6.3.5.4). Catalysed by asparagine synthase (glutamine-hydrolysing): ASNS (115468829).
* ITP <=> IDP. ITP + H2O <=> IDP + Orthophosphate (R00719, EC 3.6.1.5). Catalysed by apyrase: ENTPD3, ENTPD1, 115472397, ENTPD8.
* IDP <=> IMP. IDP + H2O <=> IMP + Orthophosphate (R00961, EC 3.6.1.5, 3.6.1.6, 3.6.1.64). Catalysed by apyrase: ENTPD3, ENTPD1, 115472397, ENTPD8; ectonucleoside triphosphate diphosphohydrolase 5/6: ENTPD6, ENTPD5; soluble calcium-activated nucleotidase 1: 115473560, 115473561; ectonucleoside triphosphate diphosphohydrolase 4: ENTPD4; U8 snoRNA-decapping enzyme: NUDT16 (115462407).
* ITP <=> IMP. ITP + H2O <=> IMP + Diphosphate (R00720, EC 3.6.1.66). Catalysed by XTP/dITP diphosphohydrolase: ITPA.
* ITP <=> IDP. ATP + IDP <=> ADP + ITP (R00722, EC 2.7.4.6). Catalysed by nucleoside-diphosphate kinase: 115459561, NME7, 115473422, 115474492, NME3, NME4, NME6; adenylate/nucleoside-diphosphate kinase: AK9.
* Ethanol <=> Acetaldehyde. Ethanol + NADP+ <=> Acetaldehyde + NADPH + H+ (R00746, EC 1.1.1.2). Catalysed by alcohol dehydrogenase (NADP+): 115462811, 115462812, 115471613, 115471898.
* Ethanol <=> Acetaldehyde. Ethanol + NAD+ <=> Acetaldehyde + NADH + H+ (R00754, EC 1.1.1.1). Catalysed by S-(hydroxymethyl)glutathione dehydrogenase / alcohol dehydrogenase: 115459494, 115462522; alcohol dehydrogenase 1/7: 115461128, 115461129, 115461130, 115461131, 115461133; alcohol dehydrogenase 4: 115461126, 115461127.
* D-Sorbitol <=> D-Fructose. D-Sorbitol + NAD+ <=> D-Fructose + NADH + H+ (R00875, EC 1.1.1.14). Catalysed by L-iditol 2-dehydrogenase: SORD.
* beta-Alanyl-L-arginine <=> beta-Alanine. ATP + L-Arginine + beta-Alanine <=> ADP + Orthophosphate + beta-Alanyl-L-arginine (R00912, EC 6.3.2.11). Catalysed by carnosine synthase: CARNS1.
* P1,P4-Bis(5'-uridyl) tetraphosphate <=> UTP. P1,P4-Bis(5'-uridyl) tetraphosphate + H2O <=> UTP + UMP (R00969, EC 3.6.1.17). Catalysed by bis(5'-nucleosidyl)-tetraphosphatase: NUDT2.
* Dolichyl phosphate D-mannose <=> GDP-mannose + Dolichyl phosphate. GDP-mannose + Dolichyl phosphate <=> GDP + Dolichyl phosphate D-mannose (R01009, EC 2.4.1.83). Catalysed by dolichol-phosphate mannosyltransferase: DPM1 (115475619); dolichol phosphate-mannose biosynthesis regulatory protein: DPM2; dolichol-phosphate mannosyltransferase subunit 3: DPM3 (115457842).
* D-Ribose <=> D-Ribose 5-phosphate. ATP + D-Ribose <=> ADP + D-Ribose 5-phosphate (R01051, EC 2.7.1.15). Catalysed by ribokinase: RBKS (115465433).
* ADP-ribose <=> D-Ribose 5-phosphate. ADP-ribose + H2O <=> AMP + D-Ribose 5-phosphate (R01054, EC 3.6.1.13, 3.6.1.53). Catalysed by manganese-dependent ADP-ribose/CDP-alcohol diphosphatase: 115473211, 115473212; ADP-ribose diphosphatase / 8-oxo-dGDP phosphatase / ADP-D-ribose pyrophosphorylase: NUDT5 (115478705); ADP-ribose diphosphatase: NUDT9 (115466065).
* Histamine <=> L-Histidine. L-Histidine <=> Histamine + CO2 (R01167, EC 4.1.1.22). Catalysed by histidine decarboxylase: HDC (115460655).
* P1,P4-Bis(5'-guanosyl) tetraphosphate <=> GTP. P1,P4-Bis(5'-guanosyl) tetraphosphate + H2O <=> GTP + GMP (R01232, EC 3.6.1.17). Catalysed by bis(5'-nucleosidyl)-tetraphosphatase: NUDT2.
* 2-Oxosuccinamate <=> Oxaloacetate. 2-Oxosuccinamate + H2O <=> Oxaloacetate + Ammonia (R00348, EC 3.5.1.3). Catalysed by omega-amidase: NIT2.
* Acyl-[acyl-carrier protein] <=> trans-2,3-Dehydroacyl-[acyl-carrier protein]. Acyl-[acyl-carrier protein] + NADP+ <=> trans-2,3-Dehydroacyl-[acyl-carrier protein] + NADPH + H+ (R01404, EC 1.3.1.-). Catalysed by fatty acid synthase, animal type: FASN; mitochondrial enoyl-[acyl-carrier protein] reductase / trans-2-enoyl-CoA reductase: 115464301, 115464858, 115480632, 115481016.
* D-Xylose <=> D-Xylonolactone. D-Xylose + NADP+ <=> D-Xylonolactone + NADPH + H+ (R01430, EC 1.1.1.179). Catalysed by dihydrodiol dehydrogenase / D-xylose 1-dehydrogenase (NADP): DHDH (115466576).
* D-Xylose <=> Xylitol. Xylitol + NADP+ <=> D-Xylose + NADPH + H+ (R01431, EC 1.1.1.21). Catalysed by aldehyde reductase: 115477691.
* Cob(I)alamin <=> Cobamide coenzyme. ATP + Cob(I)alamin <=> Triphosphate + Cobamide coenzyme (R01492, EC 2.5.1.17). Catalysed by cob(I)alamin adenosyltransferase: MMAB.
* Deoxycytidine <=> dCMP. dCMP + H2O <=> Deoxycytidine + Orthophosphate (R01664, EC 3.1.3.5, 3.1.3.89). Catalysed by 5'-nucleotidase: NT5C1B, 115469002, NT5C2, NT5C, NT5M, NT5C1A; 5'-deoxynucleotidase: HDDC2; 5'-nucleotidase: NT5E.
* Deoxycytidine <=> dCMP. ATP + Deoxycytidine <=> ADP + dCMP (R01666, EC 2.7.1.74). Catalysed by deoxycitidine/deoxyadenosine/deoxyguanosine kinase: DCK.
* Butanoic acid <=> Butanoyl-CoA. ATP + Butanoic acid + CoA <=> AMP + Diphosphate + Butanoyl-CoA (R01176, EC 6.2.1.2). Catalysed by medium-chain acyl-CoA synthetase: 115476124, 115476411.
* Pyridoxal <=> 4-Pyridoxate. Pyridoxal + Oxygen + H2O <=> 4-Pyridoxate + Hydrogen peroxide (R01709, EC 1.2.3.1). Catalysed by aldehyde oxidase: 115474517, 115474518, 115474520.
* Pyridoxal <=> Pyridoxamine. Pyridoxamine + H2O + Oxygen <=> Pyridoxal + Ammonia + Hydrogen peroxide (R01710, EC 1.4.3.5). Catalysed by pyridoxamine 5'-phosphate oxidase: PNPO.
* Pyridoxal <=> Pyridoxine. Pyridoxine + Oxygen <=> Pyridoxal + Hydrogen peroxide (R01711, EC 1.4.3.5). Catalysed by pyridoxamine 5'-phosphate oxidase: PNPO.
* (R)-S-Lactoylglutathione <=> (R)-Lactate. (R)-S-Lactoylglutathione + H2O <=> Glutathione + (R)-Lactate (R01736, EC 3.1.2.6). Catalysed by hydroxyacylglutathione hydrolase: HAGH (115476137).
* D-Sorbitol <=> alpha-D-Glucose. D-Sorbitol + NADP+ <=> alpha-D-Glucose + NADPH + H+ (R01787, EC 1.1.1.21). Catalysed by aldehyde reductase: 115477691.
* Sedoheptulose <=> Sedoheptulose 7-phosphate. ATP + Sedoheptulose <=> ADP + Sedoheptulose 7-phosphate (R01844, EC 2.7.1.14). Catalysed by sedoheptulokinase: SHPK (115468019).
* D-Glucosamine <=> D-Glucosamine 6-phosphate. ATP + D-Glucosamine <=> ADP + D-Glucosamine 6-phosphate (R01961, EC 2.7.1.1). Catalysed by hexokinase: 115469296, 115470187, 115471270, 115471271, HK3.
* Histamine <=> Imidazole-4-acetaldehyde. Histamine + Oxygen + H2O <=> Imidazole-4-acetaldehyde + Ammonia + Hydrogen peroxide (R02150, EC 1.4.3.22). Catalysed by diamine oxidase: AOC1.
* Imidazole-4-acetaldehyde <=> Imidazole-4-acetate. Imidazole-4-acetaldehyde + NAD+ + H2O <=> Imidazole-4-acetate + NADH + H+ (R04065, EC 1.2.1.3). Catalysed by aldehyde dehydrogenase (NAD+): ALDH16A1, 115479552, 115479553, 115479717, ALDH3A2; aldehyde dehydrogenase family 9 member A1: ALDH9A1; aldehyde dehydrogenase family 7 member A1: ALDH7A1.
* Histamine <=> N-Methylhistamine. S-Adenosyl-L-methionine + Histamine <=> S-Adenosyl-L-homocysteine + N-Methylhistamine (R02155, EC 2.1.1.8). Catalysed by histamine N-methyltransferase: HNMT (115474055).
* N-Methylhistamine <=> Methylimidazole acetaldehyde. N-Methylhistamine + H2O + Oxygen <=> Methylimidazole acetaldehyde + Ammonia + Hydrogen peroxide (R04674, EC 1.4.3.22, 1.4.3.4). Catalysed by monoamine oxidase: 115458927, 115469568, 115469747; diamine oxidase: AOC1.
* Methylimidazole acetaldehyde <=> Methylimidazoleacetic acid. Methylimidazole acetaldehyde + NAD+ + H2O <=> Methylimidazoleacetic acid + NADH + H+ (R04996, EC 1.2.1.5). Catalysed by aldehyde dehydrogenase (NAD(P)+): 115480105, ALDH3B1.
* 5alpha-Pregnane-3,20-dione <=> Progesterone. 5alpha-Pregnane-3,20-dione + NADP+ <=> Progesterone + NADPH + H+ (R02208, EC 1.3.1.22). Catalysed by 3-oxo-5-alpha-steroid 4-dehydrogenase 1: SRD5A1; 3-oxo-5-alpha-steroid 4-dehydrogenase 2: SRD5A2; 3-oxo-5-alpha-steroid 4-dehydrogenase 3 / polyprenol reductase: SRD5A3.
* Prostaglandin H2 <=> Prostaglandin G2. Prostaglandin H2 + Acceptor + H2O <=> Prostaglandin G2 + Reduced acceptor (R00073, EC 1.14.99.1). Catalysed by prostaglandin-endoperoxide synthase 1: PTGS1 (115472839); prostaglandin-endoperoxide synthase 2: PTGS2 (115471946).
* Prostaglandin G2 <=> Arachidonate. Arachidonate + 2 Oxygen <=> Prostaglandin G2 (R01590, EC 1.14.99.1). Catalysed by prostaglandin-endoperoxide synthase 1: PTGS1; prostaglandin-endoperoxide synthase 2: PTGS2.
* Arachidonate <=> Phosphatidylcholine. Phosphatidylcholine + H2O <=> 1-Acyl-sn-glycero-3-phosphocholine + Arachidonate (R01317, EC 3.1.1.4). Catalysed by secretory phospholipase A2: 115456665, 115456696, 115456906, PLA2G12A, 115468859, PLA2G12B, 115471424, PLA2G10, PLA2G3; phospholipase B1, membrane-associated: PLB1; cytosolic phospholipase A2: 115457584, 115458317, PLA2G4A, PLA2G4D, PLA2G4F, 115478075; calcium-independent phospholipase A2: PLA2G6; HRAS-like suppressor 3: 115480100, 115480101.
* Arachidonate <=> 12(S)-HPETE. Arachidonate + Oxygen <=> 12(S)-HPETE (R01596, EC 1.13.11.31). Catalysed by arachidonate 12-lipoxygenase: ALOX12 (115458185).
* 12(S)-HPETE <=> Hepoxilin A3 (R07039, EC 5.4.4.7). Catalysed by hydroperoxy icosatetraenoate dehydratase/isomerase: 115457882.
* 12(S)-HPETE <=> Hepoxilin B3 (R07040, EC 5.4.4.7). Catalysed by hydroperoxy icosatetraenoate dehydratase/isomerase: 115457882.
* Arachidonate <=> 14,15-EET. Arachidonate + Oxygen + NADPH + H+ <=> 14,15-EET + NADP+ + H2O (R07048, EC 1.14.14.1). Catalysed by cytochrome P450 family 2 subfamily J: CYP2J2 (115472051).
* 14,15-EET <=> 14,15-DHET. 14,15-EET + H2O <=> 14,15-DHET (R07108, EC 3.3.2.10). Catalysed by soluble epoxide hydrolase / lipid-phosphate phosphatase: EPHX2.
* Arachidonate <=> 11,12-EET. Arachidonate + Oxygen + NADPH + H+ <=> 11,12-EET + NADP+ + H2O (R07050, EC 1.14.14.1). Catalysed by cytochrome P450 family 2 subfamily J: CYP2J2.
* 11,12-EET <=> 11,12-DHET. 11,12-EET + H2O <=> 11,12-DHET (R07109, EC 3.3.2.10). Catalysed by soluble epoxide hydrolase / lipid-phosphate phosphatase: EPHX2.
* Arachidonate <=> 8,9-EET. Arachidonate + Oxygen + NADPH + H+ <=> 8,9-EET + NADP+ + H2O (R07051, EC 1.14.14.1). Catalysed by cytochrome P450 family 2 subfamily J: CYP2J2.
* 8,9-EET <=> 8,9-DHET. 8,9-EET + H2O <=> 8,9-DHET (R07110, EC 3.3.2.10). Catalysed by soluble epoxide hydrolase / lipid-phosphate phosphatase: EPHX2.
* Arachidonate <=> 5,6-EET. Arachidonate + Oxygen + NADPH + H+ <=> 5,6-EET + NADP+ + H2O (R07052, EC 1.14.14.1). Catalysed by cytochrome P450 family 2 subfamily J: CYP2J2.
* 5,6-EET <=> 5,6-DHET. 5,6-EET + H2O <=> 5,6-DHET (R07111, EC 3.3.2.10). Catalysed by soluble epoxide hydrolase / lipid-phosphate phosphatase: EPHX2.
* Prostaglandin H2 <=> Prostaglandin I2 (R02267, EC 5.3.99.4). Catalysed by prostacyclin synthase: PTGIS (115475611).
* Prostaglandin D2 <=> Prostaglandin H2. Prostaglandin H2 <=> Prostaglandin D2 (R02266, EC 5.3.99.2). Catalysed by prostaglandin-H2 D-isomerase: 115472606, 115473573; prostaglandin-H2 D-isomerase / glutathione transferase: HPGDS.
* Thromboxane A2 <=> Prostaglandin H2. Prostaglandin H2 <=> Thromboxane A2 (R02268, EC 5.3.99.5). Catalysed by thromboxane-A synthase: TBXAS1 (115477208).
* Nicotinamide-beta-riboside <=> Nicotinamide. Nicotinamide-beta-riboside + Orthophosphate <=> Nicotinamide + alpha-D-Ribose 1-phosphate (R02294, EC 2.4.2.1). Catalysed by purine-nucleoside phosphorylase: PNP.
* Nicotinamide-beta-riboside <=> Nicotinamide D-ribonucleotide. Nicotinamide D-ribonucleotide + H2O <=> Nicotinamide-beta-riboside + Orthophosphate (R02323, EC 3.1.3.5). Catalysed by 5'-nucleotidase: NT5C1B, 115469002, NT5C2, NT5C, NT5M, NT5C1A; 5'-nucleotidase: NT5E.
* Nicotinamide D-ribonucleotide <=> NAD+. NAD+ + H2O <=> AMP + Nicotinamide D-ribonucleotide (R00103, EC 3.6.1.22, 3.6.1.9). Catalysed by ectonucleotide pyrophosphatase/phosphodiesterase family member 1/3: ENPP3, ENPP1; NAD+ diphosphatase: NUDT12.
* Nicotinamide D-ribonucleotide <=> NAD+. ATP + Nicotinamide D-ribonucleotide <=> Diphosphate + NAD+ (R00137, EC 2.7.7.1, 2.7.7.18). Catalysed by nicotinamide mononucleotide adenylyltransferase: NMNAT2, NMNAT1.
* Nicotinamide D-ribonucleotide <=> Nicotinamide. Nicotinamide D-ribonucleotide + Diphosphate <=> Nicotinamide + 5-Phospho-alpha-D-ribose 1-diphosphate (R01271, EC 2.4.2.12). Catalysed by nicotinamide phosphoribosyltransferase: NAMPT (115478532).
* Nicotinamide-beta-riboside <=> Nicotinamide D-ribonucleotide. ATP + Nicotinamide-beta-riboside <=> ADP + Nicotinamide D-ribonucleotide (R02324, EC 2.7.1.22). Catalysed by nicotinamide/nicotinate riboside kinase: 115459802, NMRK1, NMRK2.
* Bilirubin <=> Bilirubin beta-diglucuronide. 2 UDP-glucuronate + Bilirubin <=> 2 UDP + Bilirubin beta-diglucuronide (R02389, EC 2.4.1.17). Catalysed by glucuronosyltransferase: 115461021, 115461022, 115461023, 115473772.
* Bilirubin <=> Biliverdin. Bilirubin + NAD+ <=> Biliverdin + NADH + H+ (R02391, EC 1.3.1.24). Catalysed by biliverdin reductase: BLVRA (115460162); biliverdin reductase / flavin reductase: BLVRB (115480591).
* Bilirubin <=> Biliverdin. Bilirubin + NADP+ <=> Biliverdin + NADPH + H+ (R02393, EC 1.3.1.24). Catalysed by biliverdin reductase: BLVRA; biliverdin reductase / flavin reductase: BLVRB.
* Cysteamine <=> Hypotaurine. Cysteamine + Oxygen <=> Hypotaurine (R02467, EC 1.13.11.19). Catalysed by cysteamine dioxygenase: ADO (115470167).
* Deoxycytidine <=> Deoxyuridine. Deoxycytidine + H2O <=> Deoxyuridine + Ammonia (R02485, EC 3.5.4.5). Catalysed by cytidine deaminase: CDA.
* Deoxyuridine <=> dUMP. ATP + Deoxyuridine <=> ADP + dUMP (R02099, EC 2.7.1.21). Catalysed by thymidine kinase: TK2, TK1.
* Deoxyuridine <=> dUMP. dUMP + H2O <=> Deoxyuridine + Orthophosphate (R02102, EC 3.1.3.5, 3.1.3.89). Catalysed by 5'-nucleotidase: NT5C1B, 115469002, NT5C2, NT5C, NT5M, NT5C1A; 5'-deoxynucleotidase: HDDC2; 5'-nucleotidase: NT5E.
* Deoxyuridine <=> Uracil. Deoxyuridine + Orthophosphate <=> Uracil + 2-Deoxy-D-ribose 1-phosphate (R02484, EC 2.4.2.3, 2.4.2.4, 2.4.2.1). Catalysed by uridine phosphorylase: UPP1; thymidine phosphorylase: TYMP; purine-nucleoside phosphorylase: PNP.
* (R)-Lactaldehyde <=> Methylglyoxal. (R)-Lactaldehyde + NAD+ <=> Methylglyoxal + NADH + H+ (R02527, EC 1.1.1.79). Catalysed by glyoxylate/hydroxypyruvate reductase: 115463657, GRHPR.
* (R)-S-Lactoylglutathione <=> Methylglyoxal. (R)-S-Lactoylglutathione <=> Glutathione + Methylglyoxal (R02530, EC 4.4.1.5). Catalysed by lactoylglutathione lyase: 115465345, GLO1 (115467381).
* Prostaglandin F2alpha <=> Prostaglandin E2. Prostaglandin F2alpha + NADP+ <=> Prostaglandin E2 + NADPH + H+ (R02581, EC 1.1.1.184, 1.1.1.189). Catalysed by carbonyl reductase 1: 115469487, 115469491, 115469493, 115469494.
* Prostaglandin E2 <=> Prostaglandin H2. Prostaglandin H2 <=> Prostaglandin E2 (R02265, EC 5.3.99.3). Catalysed by microsomal prostaglandin-E synthase 2: PTGES2 (115473177); microsomal prostaglandin-E synthase 1: 115466228, PTGES (115473148); cytosolic prostaglandin-E synthase: PTGES3 (115465878), 115478488.
* N-Trimethyl-2-aminoethylphosphonate <=> CMP-N-trimethyl-2-aminoethylphosphonate. CTP + N-Trimethyl-2-aminoethylphosphonate <=> Diphosphate + CMP-N-trimethyl-2-aminoethylphosphonate (R02590, EC 2.7.7.15). Catalysed by choline-phosphate cytidylyltransferase: PCYT1B, 115478491.
* CMP-N-trimethyl-2-aminoethylphosphonate <=> Diacylglyceryl-N-trimethyl-2-aminoethylphosphonate. CMP-N-trimethyl-2-aminoethylphosphonate + 1,2-Diacyl-sn-glycerol <=> CMP + Diacylglyceryl-N-trimethyl-2-aminoethylphosphonate (R04922, EC 2.7.8.2). Catalysed by diacylglycerol cholinephosphotransferase: CHPT1; choline/ethanolamine phosphotransferase: CEPT1.
* beta-D-Fructose 2,6-bisphosphate <=> beta-D-Fructose 6-phosphate. beta-D-Fructose 2,6-bisphosphate + H2O <=> beta-D-Fructose 6-phosphate + Orthophosphate (R02731, EC 3.1.3.46). Catalysed by 6-phosphofructo-2-kinase / fructose-2,6-biphosphatase 3: PFKFB3 (115478603); fructose-2,6-bisphosphatase: 115477355, 115477750.
* beta-D-Fructose 6-phosphate <=> alpha-D-Glucose 6-phosphate. alpha-D-Glucose 6-phosphate <=> beta-D-Fructose 6-phosphate (R02740, EC 5.3.1.9). Catalysed by glucose-6-phosphate isomerase: GPI.
* 2-Deoxy-D-ribose 1-phosphate <=> 2-Deoxy-D-ribose 5-phosphate (R02749, EC 5.4.2.7). Catalysed by phosphoglucomutase / phosphopentomutase: 115461465, 115461467.
* 2-Deoxy-D-ribose 5-phosphate <=> D-Glyceraldehyde 3-phosphate. 2-Deoxy-D-ribose 5-phosphate <=> D-Glyceraldehyde 3-phosphate + Acetaldehyde (R01066, EC 4.1.2.4). Catalysed by deoxyribose-phosphate aldolase: DERA (115477384).
* 2-Deoxy-D-ribose 5-phosphate <=> Deoxyribose. 2-Deoxy-D-ribose 5-phosphate + ADP <=> Deoxyribose + ATP (R02750, EC 2.7.1.15). Catalysed by ribokinase: RBKS.
* 3-Oxoacyl-[acyl-carrier protein] <=> (3R)-3-Hydroxyacyl-[acyl-carrier protein]. (3R)-3-Hydroxyacyl-[acyl-carrier protein] + NADP+ <=> 3-Oxoacyl-[acyl-carrier protein] + NADPH + H+ (R02767, EC 1.1.1.-). Catalysed by carbonyl reductase 4 / 3-oxoacyl-[acyl-carrier protein] reductase beta subunit: CBR4.
* (3R)-3-Hydroxyacyl-[acyl-carrier protein] <=> trans-2,3-Dehydroacyl-[acyl-carrier protein]. (3R)-3-Hydroxyacyl-[acyl-carrier protein] <=> trans-2,3-Dehydroacyl-[acyl-carrier protein] + H2O (R10208, EC 4.2.1.-). Catalysed by 3-hydroxyacyl-thioester dehydratase, animal type: HTD2.
* P1,P4-Bis(5'-xanthosyl) tetraphosphate <=> XTP. P1,P4-Bis(5'-xanthosyl) tetraphosphate + H2O <=> XTP + Xanthosine 5'-phosphate (R02805, EC 3.6.1.17). Catalysed by bis(5'-nucleosidyl)-tetraphosphatase: NUDT2.
* XTP <=> Xanthosine 5'-phosphate. XTP + H2O <=> Xanthosine 5'-phosphate + Diphosphate (R02720, EC 3.6.1.66). Catalysed by XTP/dITP diphosphohydrolase: ITPA.
* 21-Deoxycortisol <=> Cortisol. 21-Deoxycortisol + [Reduced NADPH---hemoprotein reductase] + Oxygen <=> Cortisol + [Oxidized NADPH---hemoprotein reductase] + H2O (R02838, EC 1.14.14.16). Catalysed by steroid 21-monooxygenase: 115459441, CYP21A2.
* 5-Hydroxyindoleacetaldehyde <=> Serotonin. Serotonin + H2O + Oxygen <=> 5-Hydroxyindoleacetaldehyde + Ammonia + Hydrogen peroxide (R02908, EC 1.4.3.4). Catalysed by monoamine oxidase: 115458927, 115469568, 115469747.
* Pantetheine <=> Pantetheine 4'-phosphate. ATP + Pantetheine <=> ADP + Pantetheine 4'-phosphate (R02971, EC 2.7.1.33). Catalysed by type II pantothenate kinase: 115461288, PANK1, PANK3.
* Pantetheine <=> Pantothenate. Pantetheine + H2O <=> Pantothenate + Cysteamine (R02973, EC 3.5.1.92). Catalysed by pantetheine hydrolase: 115465813, VNN1 (115466895).
* Leukotriene B4 <=> Leukotriene A4. Leukotriene A4 + H2O <=> Leukotriene B4 (R03057, EC 3.3.2.6). Catalysed by leukotriene-A4 hydrolase: LTA4H (115477736).
* Leukotriene A4 <=> 5(S)-HPETE. 5(S)-HPETE <=> Leukotriene A4 + H2O (R03058, EC 1.13.11.34). Catalysed by arachidonate 5-lipoxygenase: 115470372, 115470373.
* 5(S)-HPETE <=> Arachidonate. Arachidonate + Oxygen <=> 5(S)-HPETE (R01595, EC 1.13.11.34). Catalysed by arachidonate 5-lipoxygenase: 115470372, 115470373.
* 5(S)-HPETE <=> 5(S)-HETE. 2 Glutathione + 5(S)-HPETE <=> Glutathione disulfide + 5(S)-HETE + H2O (R07034, EC 1.11.1.12). Catalysed by phospholipid-hydroperoxide glutathione peroxidase: GPX4.
* Leukotriene C4 <=> Leukotriene A4. Leukotriene A4 + Glutathione <=> Leukotriene C4 (R03059, EC 4.4.1.20). Catalysed by leukotriene-C4 synthase: LTC4S (115476239).
* 3-Mercaptolactate <=> Mercaptopyruvate. 3-Mercaptolactate + NAD+ <=> Mercaptopyruvate + NADH + H+ (R03104, EC 1.1.1.27). Catalysed by L-lactate dehydrogenase: 115467947, 115468929, 115477349.
* N-Formyl-L-aspartate <=> L-Aspartate. N-Formyl-L-aspartate + H2O <=> Formate + L-Aspartate (R00526, EC 3.5.1.15). Catalysed by aspartoacylase: ASPA.
* 4-Trimethylammoniobutanal <=> 4-Trimethylammoniobutanoate. 4-Trimethylammoniobutanal + NAD+ + H2O <=> 4-Trimethylammoniobutanoate + NADH + H+ (R03283, EC 1.2.1.3, 1.2.1.47). Catalysed by aldehyde dehydrogenase (NAD+): ALDH16A1, 115479552, 115479553, 115479717, ALDH3A2; aldehyde dehydrogenase family 9 member A1: ALDH9A1; aldehyde dehydrogenase family 7 member A1: ALDH7A1.
* 4-Trimethylammoniobutanoate <=> Carnitine. 4-Trimethylammoniobutanoate + 2-Oxoglutarate + Oxygen <=> Carnitine + Succinate + CO2 (R02397, EC 1.14.11.1). Catalysed by gamma-butyrobetaine dioxygenase: BBOX1 (115468744).
* Pseudouridine <=> Pseudouridine 5'-phosphate. ATP + Pseudouridine <=> ADP + Pseudouridine 5'-phosphate (R03315, EC 2.7.1.83). Catalysed by pseudouridylate synthase / pseudouridine kinase: 115478317.
* D-myo-Inositol 1,3-bisphosphate <=> Inositol 1-phosphate. D-myo-Inositol 1,3-bisphosphate + H2O <=> Inositol 1-phosphate + Orthophosphate (R03330, EC 3.1.3.64). Catalysed by myotubularin: MTM1.
* Protein lysine <=> Procollagen 5-hydroxy-L-lysine. Protein lysine + 2-Oxoglutarate + Oxygen <=> Procollagen 5-hydroxy-L-lysine + Succinate + CO2 (R03376, EC 1.14.11.4). Catalysed by procollagen-lysine,2-oxoglutarate 5-dioxygenase 1: PLOD1 (115456537); procollagen-lysine,2-oxoglutarate 5-dioxygenase 2: PLOD2 (115478681); lysyl hydroxylase/galactosyltransferase/glucosyltransferase: PLOD3 (115456999).
* Procollagen 5-hydroxy-L-lysine <=> 5-(D-Galactosyloxy)-L-lysine-procollagen. UDP-alpha-D-galactose + Procollagen 5-hydroxy-L-lysine <=> UDP + 5-(D-Galactosyloxy)-L-lysine-procollagen (R03380, EC 2.4.1.50). Catalysed by collagen beta-1,O-galactosyltransferase: COLGALT1 (115466093), COLGALT2 (115471623), CERCAM (115473186); lysyl hydroxylase/galactosyltransferase/glucosyltransferase: PLOD3.
* L-Hydroxylysine <=> 5-Phosphooxy-L-lysine. GTP + L-Hydroxylysine <=> GDP + 5-Phosphooxy-L-lysine (R03378, EC 2.7.1.81). Catalysed by hydroxylysine kinase: HYKK (115460615).
* 5-Phosphooxy-L-lysine <=> L-2-Aminoadipate 6-semialdehyde. 5-Phosphooxy-L-lysine + H2O <=> L-2-Aminoadipate 6-semialdehyde + Ammonia + Orthophosphate (R10270, EC 4.2.3.134). Catalysed by 5-phosphonooxy-L-lysine phospho-lyase: 115476954.
* 1-(1-Alkenyl)-sn-glycero-3-phosphoethanolamine <=> sn-Glycero-3-phosphoethanolamine. 1-(1-Alkenyl)-sn-glycero-3-phosphoethanolamine + H2O <=> Aldehyde + sn-Glycero-3-phosphoethanolamine (R03415, EC 3.3.2.2). Catalysed by alkenylglycerophosphocholine hydrolase: TMEM86B (115465014), TMEM86A (115468935).
* N6,N6,N6-Trimethyl-L-lysine <=> (3S)-3-Hydroxy-N6,N6,N6-trimethyl-L-lysine. N6,N6,N6-Trimethyl-L-lysine + 2-Oxoglutarate + Oxygen <=> (3S)-3-Hydroxy-N6,N6,N6-trimethyl-L-lysine + Succinate + CO2 (R03451, EC 1.14.11.8). Catalysed by trimethyllysine dioxygenase: TMLHE (115474115).
* 1D-myo-Inositol 3,4,5,6-tetrakisphosphate <=> 1D-myo-Inositol 1,3,4,5,6-pentakisphosphate. ATP + 1D-myo-Inositol 3,4,5,6-tetrakisphosphate <=> ADP + 1D-myo-Inositol 1,3,4,5,6-pentakisphosphate (R03479, EC 2.7.1.134). Catalysed by inositol-1,3,4-trisphosphate 5/6-kinase / inositol-tetrakisphosphate 1-kinase: ITPK1, 115480378.
